P3_H5 (Mvgnu/glyclact): genome-scale metabolic model of an organism or community that the file does not name
File P3_H5.xml in the GitHub repository Mvgnu/glyclact.

The model has 3063 reactions, 1926 metabolites and 1608 genes. Metabolites by compartment: cytosol 1026, periplasm 465, extracellular space 435.
The model file names no subsystems; reactions are grouped by the subsystem or pathway that their identifiers have in BiGG, VMH, KEGG or MetaCyc, so a group may be only a fragment of its pathway.

Subsystems (reactions, genes):
- Exchange and demand reactions: 444, 0
- Transport, Inner Membrane: 386, 315
- Transport, Outer Membrane Porin: 283, 14
- Alternate Carbon Metabolism: 186, 188
- Cofactor and Prosthetic Group Biosynthesis: 158, 172
- Glycerophospholipid metabolism: 156, 26
- Transport: 153, 115
- Nucleotide Salvage Pathway: 145, 121
- Inorganic Ion Transport and Metabolism: 106, 96
- Transport, Outer Membrane: 86, 35
- Membrane Lipid Metabolism: 53, 15
- Cell Envelope Biosynthesis: 51, 34
- Oxidative Phosphorylation: 44, 95
- Arginine and proline metabolism: 42, 47
- Murein Recycling: 37, 46
- Cholesterol degradation: 29, 2
- Purine and Pyrimidine Biosynthesis: 27, 29
- Amino Acid Metabolism: 24, 2
- Methionine Metabolism: 23, 29
- Transport, ABC system: 22, 25
- Tyrosine, Tryptophan, and Phenylalanine Metabolism: 22, 27
- Glycolysis / Gluconeogenesis: 22, 39
- Reactions with no subsystem: 20, 16
- Valine, leucine, and isoleucine metabolism: 19, 22
- Threonine and Lysine Metabolism: 19, 26
- Histidine metabolism: 18, 16
- Transport, extracellular: 18, 12
- Glycine and Serine Metabolism: 16, 20
- Cysteine Metabolism: 16, 33
- Transport, solvent extrusion: 15, 11
- Murein Biosynthesis: 15, 20
- Nitrogen metabolism: 14, 10
- Pyruvate metabolism: 14, 27
- Pentose phosphate pathway: 14, 19
- Citric Acid Cycle: 13, 22
- Alternate Carbon and Nitrogen source, Dipeptide Metabolism: 13, 1
- Butanoate metabolism: 12, 7
- Starch and sucrose metabolism: 11, 10
- ATP-driven transport: 11, 7
- Xenobiotic tolerance: 11, 5
- 4 hydroxyphenylacetate catabolism: 9, 3
- Aromatic Compounds Degradation, B Ketoadipate pathway: 9, 7
- Iron uptake and metabolism: 9, 8
- Folate Metabolism: 9, 12
- Alanine and Aspartate Metabolism: 8, 16
- Alternate Carbon and Nitrogen source, Amines and Polyamines Metabolism: 8, 2
- Anaplerotic Reactions: 8, 10
- Metabolite Repair: 8, 2
- Alternate Carbon, Levulinate Metabolism: 7, 1
- Lysine metabolism: 7, 5
- Cofactor and Prosthetic Group Metabolism: 7, 10
- Fatty Acid Metabolism: 6, 1
- Carbohydrates and related molecules: 6, 4
- Fatty Acid Degradation: 5, 2
- Glycine, serine and threonine metabolism: 5, 4
- Methylglyoxal Metabolism: 5, 14
- Heavy Metal Tolerance: 5, 2
- Pyrimidine catabolism: 5, 2
- Glutamate metabolism: 5, 7
- Central Metabolism: 4, 3
- PHAs Metabolism: 4, 0
- Aromatic Acid Breakdown: 4, 6
- Lysine degradation: 4, 0
- Nucleotides: 4, 1
- PEP-dependent transporter: 4, 9
- Nucleotide Metabolism: 4, 2
- Glyoxylate Metabolism: 4, 4
- Fatty acid synthesis: 4, 4
- penicillin breakdown: 3, 5
- Carbohydrate Metabolism: 3, 2
- Fructose and mannose metabolism: 3, 2
- Energy Production and Conversion: 3, 1
- Transport of unknown mechanism: 3, 0
- Phosphonate and phosphinate metabolism: 3, 1
- Glycerolipid metabolism: 3, 4
- Sulfur metabolism: 3, 3
- Alternate Carbon source: 3, 4
- Xylan Metabolism: 3, 1
- Glyoxylate and dicarboxylate metabolism: 3, 2
- Amino acids and related molecules: 3, 0
- Phosphonate and phosphate metabolism: 3, 1
- Phenylalanine, tyrosine and tryptophan biosynthesis: 3, 1
- Glycolysis: 2, 1
- Benzoate degradation: 2, 2
- Secondary transporters: 2, 2
- Lipids: 2, 3
- Selenoamino acid metabolism: 2, 0
- Other Amino Acid Metabolism: 2, 3
- Pyrimidine metabolism: 2, 1
- Aromatic Compound degradation: 2, 0
- ROS Detoxification: 2, 4
- Cell Envelope Biosynthesis, Cellulose Metabolism: 2, 4
- Redox Metabolism: 2, 1
- Membrane bioenergetics: 2, 2
- Folate biosynthesis: 2, 0
- Phenylacetyl-CoA pathway: 2, 4
- Phosphate and sulfur: 2, 1
- Tyrosine metabolism: 2, 1
- Amino acid metabolism: Valine, Leucine and Isoleucine biosynthesis: 2, 0
- Valine, leucine and isoleucine degradation: 2, 1
- Propanoate metabolism: 2, 0
- Biomass and maintenance functions: 2, 3
- Tryptophan metabolism: 2, 2
- Phenylalanine metabolism: 2, 5
- Urea cycle and metabolism of amino groups: 1, 1
- Riboflavin metabolism: 1, 4
- aminophosphonate metabolism: 1, 0
- Coenzymes and prosthetic groups: 1, 1
- IMP Biosynthesis: 1, 1
- 1 2 Propanediol Catabolism: 1, 1
- beta-Alanine metabolism: 1, 0
- Alternate Carbon and Nitrogen source, Nucleotide Metabolism: 1, 1
- Cellulose Metabolism: 1, 1
- Sulfite metabolism: 1, 4
- Alternate Carbon and Nitrogen source, Ectoine Metabolism: 1, 0
- One carbon pool by folate: 1, 0
- Methionine Salvage: 1, 1
- Fatty acid activation: 1, 0
- Methane metabolism: 1, 4
- TCA cycle: 1, 0
- Vitamin B12 and protoheme metabolism: 1, 0
- Putative Transporters: 1, 1
- Alternate Carbon, Ascorbate and Aldarate Metabolism: 1, 0
- Calvin cycle/Pentose phosphate pathway: 1, 1
- Glutathione metabolism: 1, 2
- Nitrite metabolism: 1, 1
- Aromatic Compounds Degradation, Toluene Pathway: 1, 0
- Energy Metabolism: 1, 1
- Inorganic polyphosphates metabolism: 1, 1
- Fatty acid elongation: 1, 2
- L-alpha-aminoadipic acid (L-AAA) biosynthesis: 1, 0
- Respiratory chain: 1, 1
- Alternate Carbon: 1, 0
- Cysteine and methionine metabolism: 1, 0
- Inositol phosphate metabolism: 1, 0
- Lipid Metabolism: 1, 1
- Other: 1, 0
- Aromatic Compounds Degradation, Homogentisate pathway: 1, 0
- Purine metabolism (De novo): 1, 0
- Aromatic Compounds Degradation, Phenylacetyl CoA Catabolom: 1, 1
- Translation: 1, 1
- superoxide radicals degradation: 1, 1
- Oxidoreduction of electron transfer metabolites: 1, 1
- Thiamine metabolism: 1, 0
- UREA CYCLE: 1, 7
- Nucleotides and nucleic acids: 1, 0

Biomass reaction Biomass reaction: 0.000223 10-Formyltetrahydrofolate + 0.513689 L-Alanine + 0.000223 S-Adenosyl-L-methionine + 0.295792 L-Arginine + 0.241055 L-Asparagine + 0.241055 L-Aspartate + 54.1248 ATP + 0.005205 Calcium + 0.005205 Chloride + 0.000576 Coenzyme A + 0.0001 Co2+ + 0.133508 CTP + 0.000709 Copper + 0.09158 L-Cysteine + 0.026166 DATP + 0.027017 DCTP + 0.027017 DGTP + 0.026166 DTTP + 0.000223 Flavin adenine dinucleotide oxidized + 0.006715 Fe2+ + 0.007808 Iron (Fe3+) + 0.26316 L-Glutamine + 0.26316 L-Glutamate + 0.612638 Glycine + 0.215096 GTP + 48.6015 H2O + 0.094738 L-Histidine + 0.290529 L-Isoleucine + 0.195193 Potassium + 0.450531 L-Leucine + 0.343161 L-Lysine + 0.153686 L-Methionine + 0.008675 Magnesium + 0.000223 5,10-Methylenetetrahydrofolate + 0.000691 Manganese + 0.0001 Menaquinol 8 + 0.001831 Nicotinamide adenine dinucleotide + 0.000447 Nicotinamide adenine dinucleotide phosphate + 0.185265 L-Phenylalanine + 0.221055 L-Proline + 0.000223 Pyridoxal 5'-phosphate + 0.000223 Riboflavin C17H20N4O6 + 0.215792 L-Serine + 0.004338 Sulfate + 0.000223 5,6,7,8-Tetrahydrofolate + 0.000223 Thiamine diphosphate + 0.253687 L-Threonine + 0.056843 L-Tryptophan + 0.137896 L-Tyrosine + 0.1 Undecaprenyl-diphospho-N-acetylmuramoyl-(N-acetylglucosamine)-L-ala-D-glu-meso-2,6-diaminopimeloyl-D-ala-D-ala + 0.144104 UTP + 0.423162 L-Valine + 0.000341 Zinc => 53.95 ADP + 53.95 H+ + 53.9457 Phosphate + 0.773903 Diphosphate